# Biosynthesis of secondary metabolites - Agarivorans sp. B2Z047 (part 3 of 3)
KEGG pathway agq01110
Organism: Agarivorans sp. B2Z047 (Prokaryotes > Bacteria > other Gammaproteobacteria > Agarivorans)
Derived from the reference map by orthology, which does not show that the pathway is active here.

Further reactions
- L-Proline <=> (S)-1-Pyrroline-5-carboxylate. L-Proline + Quinone <=> (S)-1-Pyrroline-5-carboxylate + Hydroquinone (R01253, EC 1.5.5.2). Catalysed by RHH-type transcriptional regulator, proline utilization regulon repressor / proline dehydrogenase / delta 1-pyrroline-5-carboxylate dehydrogenase: putA (LQZ07_09280).
- ATP + Glycerol <=> ADP + sn-Glycerol 3-phosphate (R00847, EC 2.7.1.30). Catalysed by glycerol kinase: glpK (LQZ07_01190).
- Links Glycerol and Glycerone. Glycerol + NAD+ <=> Glycerone + NADH + H+ (R01034, EC 1.1.1.6). Catalysed by glycerol dehydrogenase: LQZ07_06160.
- CDP-diacylglycerol <=> Phosphatidylserine. CDP-diacylglycerol + L-Serine <=> CMP + Phosphatidylserine (R01800, EC 2.7.8.8). Catalysed by CDP-diacylglycerol---serine O-phosphatidyltransferase: pssA (LQZ07_00150); CDP-diacylglycerol---serine O-phosphatidyltransferase: pssA (LQZ07_19750).
- Phosphatidylserine <=> Phosphatidylethanolamine. Phosphatidylserine <=> Phosphatidylethanolamine + CO2 (R02055, EC 4.1.1.65). Catalysed by phosphatidylserine decarboxylase: asd (LQZ07_22255).
- Phosphatidate <=> CDP-diacylglycerol. CTP + Phosphatidate <=> Diphosphate + CDP-diacylglycerol (R01799, EC 2.7.7.41). Catalysed by phosphatidate cytidylyltransferase: LQZ07_09835.
- Phosphatidate <=> 1-Acyl-sn-glycerol 3-phosphate. Phosphatidate + CoA <=> 1-Acyl-sn-glycerol 3-phosphate + Acyl-CoA (R02241, EC 2.3.1.51). Catalysed by 1-acyl-sn-glycerol-3-phosphate acyltransferase: LQZ07_20725.
- ADP <=> ATP. ATP + NDP <=> ADP + Nucleoside triphosphate (R00331, EC 2.7.4.6). Catalysed by nucleoside-diphosphate kinase: ndk (LQZ07_09615).
- L-Glutamate 5-semialdehyde <=> L-Glutamyl 5-phosphate. L-Glutamate 5-semialdehyde + Orthophosphate + NADP+ <=> L-Glutamyl 5-phosphate + NADPH + H+ (R03313, EC 1.2.1.41). Catalysed by glutamate-5-semialdehyde dehydrogenase: LQZ07_17255.
- N-Acetyl-L-glutamate 5-semialdehyde <=> N-Acetyl-L-glutamate 5-phosphate. N-Acetyl-L-glutamate 5-semialdehyde + Orthophosphate + NADP+ <=> N-Acetyl-L-glutamate 5-phosphate + NADPH + H+ (R03443, EC 1.2.1.38). Catalysed by N-acetyl-gamma-glutamyl-phosphate reductase: argC (LQZ07_03665).
- sn-Glycerol 3-phosphate <=> Glycerone phosphate. sn-Glycerol 3-phosphate + NAD+ <=> Glycerone phosphate + NADH + H+ (R00842, EC 1.1.1.94). Catalysed by glycerol-3-phosphate dehydrogenase (NAD(P)+): gpsA (LQZ07_03590).
- sn-Glycerol 3-phosphate <=> Glycerone phosphate. sn-Glycerol 3-phosphate + NADP+ <=> Glycerone phosphate + NADPH + H+ (R00844, EC 1.1.1.94). Catalysed by glycerol-3-phosphate dehydrogenase (NAD(P)+): gpsA.
- sn-Glycerol 3-phosphate <=> Glycerone phosphate. sn-Glycerol 3-phosphate + FAD <=> Glycerone phosphate + FADH2 (R00848, EC 1.1.5.3). Catalysed by glycerol-3-phosphate dehydrogenase: glpD (LQZ07_01175).
- sn-Glycerol 3-phosphate <=> 1-Acyl-sn-glycerol 3-phosphate. sn-Glycerol 3-phosphate + Acyl-CoA <=> 1-Acyl-sn-glycerol 3-phosphate + CoA (R00851, EC 2.3.1.15). Catalysed by glycerol-3-phosphate O-acyltransferase: plsB (LQZ07_01745).
- sn-Glycerol 3-phosphate <=> 1-Acyl-sn-glycerol 3-phosphate. Acyl phosphate + sn-Glycerol 3-phosphate <=> 1-Acyl-sn-glycerol 3-phosphate + Orthophosphate (R12241, EC 2.3.1.275). Catalysed by acyl phosphate:glycerol-3-phosphate acyltransferase: plsY (LQZ07_20845).
- D-Ribulose 5-phosphate <=> D-Xylulose 5-phosphate (R01529, EC 5.1.3.1). Catalysed by ribulose-phosphate 3-epimerase: rpe (LQZ07_03960).
- 2-Polyprenyl-6-methoxyphenol <=> 2-Polyprenyl-6-methoxy-1,4-benzoquinone. 2-Polyprenyl-6-methoxyphenol + Oxygen <=> 2-Polyprenyl-6-methoxy-1,4-benzoquinone + H2O (R08773, EC 1.14.13.-). Catalysed by 2-octaprenyl-6-methoxyphenol hydroxylase: ubiH.
- 2-Polyprenyl-6-methoxy-1,4-benzoquinone <=> 2-Polyprenyl-3-methyl-6-methoxy-1,4-benzoquinone. 2-Polyprenyl-6-methoxy-1,4-benzoquinone + S-Adenosyl-L-methionine <=> 2-Polyprenyl-3-methyl-6-methoxy-1,4-benzoquinone + S-Adenosyl-L-homocysteine (R08774). Catalysed by demethylmenaquinone methyltransferase / 2-methoxy-6-polyprenyl-1,4-benzoquinol methylase: ubiE.
- 2-Polyprenyl-3-methyl-6-methoxy-1,4-benzoquinone <=> 2-Polyprenyl-3-methyl-5-hydroxy-6-methoxy-1,4-benzoquinone. 2-Polyprenyl-3-methyl-6-methoxy-1,4-benzoquinone + Reduced acceptor + Oxygen <=> 2-Polyprenyl-3-methyl-5-hydroxy-6-methoxy-1,4-benzoquinone + Acceptor + H2O (R08775, EC 1.14.13.-). Catalysed by 3-demethoxyubiquinol 3-hydroxylase: LQZ07_17050.
- D-Fructose 6-phosphate <=> D-Fructose 1,6-bisphosphate. ATP + D-Fructose 6-phosphate <=> ADP + D-Fructose 1,6-bisphosphate (R00756, EC 2.7.1.11). Catalysed by 6-phosphofructokinase 1: pfkA (LQZ07_14955).
- D-Fructose 1,6-bisphosphate <=> Glycerone phosphate + D-Glyceraldehyde 3-phosphate (R01068, EC 4.1.2.13). Catalysed by fructose-bisphosphate aldolase, class II: fbaA (LQZ07_05690).
- D-Glyceraldehyde 3-phosphate <=> Glycerone phosphate (R01015, EC 5.3.1.1). Catalysed by triosephosphate isomerase (TIM): tpiA (LQZ07_13160).
- D-Glyceraldehyde 3-phosphate <=> 3-Phospho-D-glyceroyl phosphate. D-Glyceraldehyde 3-phosphate + Orthophosphate + NAD+ <=> 3-Phospho-D-glyceroyl phosphate + NADH + H+ (R01061, EC 1.2.1.12). Catalysed by glyceraldehyde 3-phosphate dehydrogenase (phosphorylating): gap (LQZ07_12680).
- D-Glyceraldehyde 3-phosphate + D-Fructose 6-phosphate <=> D-Erythrose 4-phosphate + D-Xylulose 5-phosphate. D-Fructose 6-phosphate + D-Glyceraldehyde 3-phosphate <=> D-Erythrose 4-phosphate + D-Xylulose 5-phosphate (R01067, EC 2.2.1.1). Catalysed by transketolase: tkt (LQZ07_02505), tkt (LQZ07_05675).
- D-Glyceraldehyde 3-phosphate + Sedoheptulose 7-phosphate <=> D-Xylulose 5-phosphate + D-Ribose 5-phosphate. Sedoheptulose 7-phosphate + D-Glyceraldehyde 3-phosphate <=> D-Ribose 5-phosphate + D-Xylulose 5-phosphate (R01641, EC 2.2.1.1). Catalysed by transketolase: tkt.
- D-Ribose 5-phosphate <=> 5-Phospho-alpha-D-ribose 1-diphosphate. ATP + D-Ribose 5-phosphate <=> AMP + 5-Phospho-alpha-D-ribose 1-diphosphate (R01049, EC 2.7.6.1). Catalysed by ribose-phosphate pyrophosphokinase: LQZ07_16990.
- D-Ribose 5-phosphate <=> D-Ribulose 5-phosphate (R01056, EC 5.3.1.6). Catalysed by ribose 5-phosphate isomerase A: rpiA (LQZ07_05955).
- D-Glyceraldehyde 3-phosphate + Sedoheptulose 7-phosphate <=> D-Erythrose 4-phosphate + D-Fructose 6-phosphate. Sedoheptulose 7-phosphate + D-Glyceraldehyde 3-phosphate <=> D-Erythrose 4-phosphate + D-Fructose 6-phosphate (R08575, EC 2.2.1.2). Catalysed by transaldolase: tal (LQZ07_02510), tal (LQZ07_10505).
- D-Fructose 6-phosphate <=> D-Fructose 1,6-bisphosphate. D-Fructose 1,6-bisphosphate + H2O <=> D-Fructose 6-phosphate + Orthophosphate (R00762, EC 3.1.3.11). Catalysed by fructose-1,6-bisphosphatase II: glpX (LQZ07_03505); fructose-1,6-bisphosphatase I: fbp (LQZ07_14790).
- L-2-Aminoadipate <=> 2-Oxoadipate. L-2-Aminoadipate + 2-Oxoglutarate <=> 2-Oxoadipate + L-Glutamate (R01939, EC 2.6.1.39). Catalysed by 2-aminoadipate transaminase: LQZ07_18295.
- 2-Oxoadipate <=> Glutaryl-CoA. 2-Oxoadipate + CoA + NAD+ <=> Glutaryl-CoA + CO2 + NADH + H+ (R01933, EC 1.2.1.-). Catalysed by dihydrolipoyl dehydrogenase: lpdA, LQZ07_23610; 2-oxoglutarate dehydrogenase E2 component (dihydrolipoamide succinyltransferase): odhB.
- Deacetylcephalosporin C <=> Cephalosporin C. Cephalosporin C + H2O <=> Deacetylcephalosporin C + Acetate (R03062, EC 3.1.1.41). Catalysed by cephalosporin-C deacetylase: LQZ07_08605.
- Indole <=> L-Tryptophan. L-Serine + Indole <=> L-Tryptophan + H2O (R00674, EC 4.2.1.20). Catalysed by tryptophan synthase alpha chain: trpA; tryptophan synthase beta chain: trpB.
- Urea <=> Urea-1-carboxylate. ATP + Urea + HCO3- <=> ADP + Orthophosphate + Urea-1-carboxylate (R00774, EC 6.3.4.6). Catalysed by urea/guanidine carboxylase: uca (LQZ07_12185).
- Urea-1-carboxylate <=> CO2. Urea-1-carboxylate + H2O <=> 2 CO2 + 2 Ammonia (R00005, EC 3.5.1.54). Catalysed by allophanate hydrolase: atzF (LQZ07_12190).
- Agmatine <=> Putrescine. Agmatine + H2O <=> Putrescine + Urea (R01157, EC 3.5.3.11). Catalysed by agmatinase: speB (LQZ07_01330).
- Prephenate <=> 3-(4-Hydroxyphenyl)pyruvate. Prephenate + NAD+ <=> 3-(4-Hydroxyphenyl)pyruvate + CO2 + NADH + H+ (R01728, EC 1.3.1.12). Catalysed by chorismate mutase / prephenate dehydrogenase: tyrA.
- Isocitrate <=> 2-Oxoglutarate. Isocitrate + NAD+ <=> 2-Oxoglutarate + CO2 + NADH + H+ (R00709, EC 1.1.1.41). Catalysed by isocitrate dehydrogenase (NAD+): LQZ07_09705.
- Isocitrate <=> Oxalosuccinate. Isocitrate + NADP+ <=> Oxalosuccinate + NADPH + H+ (R01899, EC 1.1.1.42). Catalysed by isocitrate dehydrogenase: icd (LQZ07_06550), LQZ07_12005.
- Oxalosuccinate <=> 2-Oxoglutarate. Oxalosuccinate <=> 2-Oxoglutarate + CO2 (R00268, EC 1.1.1.42). Catalysed by isocitrate dehydrogenase: icd, LQZ07_12005.
- (S)-Malate <=> Fumarate. (S)-Malate <=> Fumarate + H2O (R01082, EC 4.2.1.2). Catalysed by fumarate hydratase, class I: LQZ07_14575.
- D-Glucose 1-phosphate <=> alpha-D-Glucose 6-phosphate (R00959, EC 5.4.2.2). Catalysed by phosphoglucomutase: pgm (LQZ07_12955).
- alpha-D-Glucose 6-phosphate <=> beta-D-Glucose 6-phosphate (R02739, EC 5.3.1.9). Catalysed by glucose-6-phosphate isomerase: pgi (LQZ07_24250).
- alpha-D-Glucose 6-phosphate <=> beta-D-Fructose 6-phosphate (R02740, EC 5.3.1.9). Catalysed by glucose-6-phosphate isomerase: pgi.
- alpha-D-Glucose 6-phosphate <=> D-Fructose 6-phosphate (R13199, EC 5.3.1.9). Catalysed by glucose-6-phosphate isomerase: pgi.
- D-Glucose 1-phosphate <=> D-Glucose 6-phosphate (R08639, EC 5.4.2.2). Catalysed by phosphoglucomutase: pgm.
- D-Glucose 6-phosphate <=> D-Glucose. ATP + D-Glucose <=> ADP + D-Glucose 6-phosphate (R00299, EC 2.7.1.2). Catalysed by glucokinase: LQZ07_14530.
- D-Glucono-1,5-lactone <=> D-Gluconic acid. D-Glucono-1,5-lactone + H2O <=> D-Gluconic acid (R01519, EC 3.1.1.17). Catalysed by gluconolactonase: LQZ07_04125.
- D-Gluconic acid <=> 6-Phospho-D-gluconate. ATP + D-Gluconic acid <=> ADP + 6-Phospho-D-gluconate (R01737, EC 2.7.1.12). Catalysed by gluconokinase: LQZ07_18760.
- D-Glucose 6-phosphate <=> D-Fructose 6-phosphate (R00771, EC 5.3.1.9). Catalysed by glucose-6-phosphate isomerase: pgi.
- 1D-myo-Inositol 3-phosphate <=> myo-Inositol. 1D-myo-Inositol 3-phosphate + H2O <=> myo-Inositol + Orthophosphate (R01187, EC 3.1.3.25). Catalysed by myo-inositol-1(or 4)-monophosphatase: suhB (LQZ07_09560).
- Starch <=> D-Glucose 1-phosphate. Starch + Orthophosphate <=> Amylose + D-Glucose 1-phosphate (R02111, EC 2.4.1.1). Catalysed by glycogen phosphorylase: LQZ07_12960; 4-alpha-glucanotransferase: malQ (LQZ07_12685); pullulanase: pulA (LQZ07_01465), LQZ07_02710, pulA (LQZ07_07970).
- Starch <=> Maltose + Dextrin. Starch <=> Dextrin + Maltose (R02112, EC 3.2.1.1). Catalysed by alpha-amylase: LQZ07_00035, LQZ07_02675, LQZ07_09425, LQZ07_11375.
- Maltodextrin <=> Maltose. Maltodextrin + H2O <=> Maltose (R11262, EC 3.2.1.1). Catalysed by alpha-amylase: LQZ07_00035, LQZ07_02675, LQZ07_09425, LQZ07_11375.
- L-Homoserine <=> O-Succinyl-L-homoserine. Succinyl-CoA + L-Homoserine <=> CoA + O-Succinyl-L-homoserine (R01777, EC 2.3.1.46). Catalysed by homoserine O-succinyltransferase/O-acetyltransferase: metA (LQZ07_23115).
- O-Succinyl-L-homoserine <=> Succinate + L-Cystathionine. O-Succinyl-L-homoserine + L-Cysteine <=> L-Cystathionine + Succinate (R03260, EC 2.5.1.48). Catalysed by cystathionine gamma-synthase: metB (LQZ07_01950).
- Succinate <=> Succinyl-CoA. ATP + Succinate + CoA <=> ADP + Orthophosphate + Succinyl-CoA (R00405, EC 6.2.1.5). Catalysed by succinyl-CoA synthetase alpha subunit: sucD (LQZ07_14970); succinyl-CoA synthetase beta subunit: sucC (LQZ07_14975).
- Succinate <=> Fumarate. Quinone + Succinate <=> Hydroquinone + Fumarate (R02164, EC 1.3.5.1). Catalysed by succinate dehydrogenase flavoprotein subunit: sdhA (LQZ07_14995); succinate dehydrogenase iron-sulfur subunit: LQZ07_14990; succinate dehydrogenase cytochrome b subunit: sdhC (LQZ07_15005); succinate dehydrogenase membrane anchor subunit: sdhD (LQZ07_15000); succinate dehydrogenase flavoprotein subunit: frdA (LQZ07_22275); succinate dehydrogenase iron-sulfur subunit: LQZ07_22280; succinate dehydrogenase subunit C: LQZ07_22285; succinate dehydrogenase subunit D: frdD (LQZ07_22290).
- L-Threonine <=> Glycine. L-Threonine <=> Glycine + Acetaldehyde (R00751, EC 4.1.2.48). Catalysed by threonine aldolase: ltaE (LQZ07_17335).
- L-Threonine <=> 2-Oxobutanoate. L-Threonine <=> 2-Oxobutanoate + Ammonia (R00996, EC 4.3.1.19). Catalysed by threonine dehydratase: ilvA.
- Fe-coproporphyrin III <=> Coproporphyrin III. Fe-coproporphyrin III + 2 H+ <=> Coproporphyrin III + Fe2+ (R11329, EC 4.99.1.9). Catalysed by protoporphyrin/coproporphyrin ferrochelatase: hemH.
- Aminofructose 6-phosphate <=> Iminoerythrose 4-phosphate. Aminofructose 6-phosphate + D-Ribose 5-phosphate <=> Iminoerythrose 4-phosphate + Sedoheptulose 7-phosphate (R06590, EC 2.2.1.1). Catalysed by transketolase: tkt.
- AMP <=> ADP. ATP + AMP <=> 2 ADP (R00127, EC 2.7.4.3). Catalysed by adenylate kinase: adk (LQZ07_11960).
- IMP <=> 1-(5'-Phosphoribosyl)-5-formamido-4-imidazolecarboxamide. IMP + H2O <=> 1-(5'-Phosphoribosyl)-5-formamido-4-imidazolecarboxamide (R01127, EC 3.5.4.10). Catalysed by phosphoribosylaminoimidazolecarboxamide formyltransferase / IMP cyclohydrolase: purH (LQZ07_22905).
- IMP <=> Xanthosine 5'-phosphate. IMP + NAD+ + H2O <=> Xanthosine 5'-phosphate + NADH + H+ (R01130, EC 1.1.1.205). Catalysed by IMP dehydrogenase: guaB (LQZ07_09675).
- Xanthosine 5'-phosphate <=> Xanthine. Xanthosine 5'-phosphate + Diphosphate <=> Xanthine + 5-Phospho-alpha-D-ribose 1-diphosphate (R02142, EC 2.4.2.8). Catalysed by hypoxanthine phosphoribosyltransferase: LQZ07_10260, hpt (LQZ07_21665).
- Xanthosine 5'-phosphate <=> Xanthosine. Xanthosine 5'-phosphate + H2O <=> Xanthosine + Orthophosphate (R02719, EC 3.1.3.5). Catalysed by 5'-nucleotidase: LQZ07_10690; 5'-nucleotidase: LQZ07_11510; 5'/3'-nucleotidase: surE (LQZ07_17550); 5'-nucleotidase / UDP-sugar diphosphatase: nadN (LQZ07_06255), ushA (LQZ07_16815).
- Xanthosine <=> Xanthine. Xanthosine + Orthophosphate <=> Xanthine + alpha-D-Ribose 1-phosphate (R02297, EC 2.4.2.1). Catalysed by purine-nucleoside phosphorylase: deoD (LQZ07_20395); purine/pyrimidine-nucleoside phosphorylase: LQZ07_06795.
- L-Asparagine <=> L-Aspartate. L-Asparagine + H2O <=> L-Aspartate + Ammonia (R00485, EC 3.5.1.1). Catalysed by L-asparaginase: ansA (LQZ07_12715).
- Sulfate <=> Adenylyl sulfate. ATP + Sulfate <=> Diphosphate + Adenylyl sulfate (R00529, EC 2.7.7.4). Catalysed by sulfate adenylyltransferase subunit 1: cysN (LQZ07_16085); sulfate adenylyltransferase subunit 2: cysD (LQZ07_16090).
- L-Asparagine <=> L-Aspartate. ATP + L-Aspartate + L-Glutamine + H2O <=> AMP + Diphosphate + L-Asparagine + L-Glutamate (R00578, EC 6.3.5.4). Catalysed by asparagine synthase (glutamine-hydrolysing): asnB (LQZ07_11500).
- (S)-Lactate <=> Pyruvate. (S)-Lactate + NAD+ <=> Pyruvate + NADH + H+ (R00703, EC 1.1.1.27). Catalysed by L-lactate dehydrogenase: LQZ07_17775.
- Ethanol <=> Acetaldehyde. Ethanol + NAD+ <=> Acetaldehyde + NADH + H+ (R00754, EC 1.1.1.1). Catalysed by S-(hydroxymethyl)glutathione dehydrogenase / alcohol dehydrogenase: LQZ07_10220; acetaldehyde dehydrogenase / alcohol dehydrogenase: adhE (LQZ07_08870); alcohol dehydrogenase: yiaY (LQZ07_09145).
- 5-Phosphoribosylamine <=> 5-Phospho-alpha-D-ribose 1-diphosphate. 5-Phosphoribosylamine + Diphosphate + L-Glutamate <=> L-Glutamine + 5-Phospho-alpha-D-ribose 1-diphosphate + H2O (R01072, EC 2.4.2.14). Catalysed by amidophosphoribosyltransferase: purF (LQZ07_15460).
- L-Leucine <=> 4-Methyl-2-oxopentanoate. L-Leucine + 2-Oxoglutarate <=> 4-Methyl-2-oxopentanoate + L-Glutamate (R01090, EC 2.6.1.42). Catalysed by branched-chain amino acid aminotransferase: LQZ07_17860.
- Butanoyl-CoA <=> Crotonoyl-CoA. Butanoyl-CoA + NAD+ <=> Crotonoyl-CoA + NADH + H+ (R01171, EC 1.3.1.44). Catalysed by enoyl-[acyl-carrier protein] reductase / trans-2-enoyl-CoA reductase (NAD+): LQZ07_15355, LQZ07_23620.
- alpha-D-Glucose <=> beta-D-Glucose (R01602, EC 5.1.3.3). Catalysed by aldose 1-epimerase: galM (LQZ07_01440).
- beta-D-Glucose <=> beta-D-Glucose 6-phosphate. ATP + beta-D-Glucose <=> ADP + beta-D-Glucose 6-phosphate (R01600, EC 2.7.1.2). Catalysed by glucokinase: LQZ07_14530.
- beta-D-Glucose <=> beta-D-Glucose 6-phosphate. Polyphosphate + beta-D-Glucose <=> Polyphosphate + beta-D-Glucose 6-phosphate (R02187, EC 2.7.1.63). Catalysed by polyphosphate glucokinase: LQZ07_22220.
- Apo-[acyl-carrier protein] <=> Acyl-carrier protein. CoA + Apo-[acyl-carrier protein] <=> Adenosine 3',5'-bisphosphate + Acyl-carrier protein (R01625, EC 2.7.8.7). Catalysed by holo-[acyl-carrier protein] synthase: acpS (LQZ07_17610).
- alpha-D-Glucose <=> alpha-D-Glucose 6-phosphate. ATP + alpha-D-Glucose <=> ADP + alpha-D-Glucose 6-phosphate (R01786, EC 2.7.1.2). Catalysed by glucokinase: LQZ07_14530.
- (S)-3-Hydroxybutanoyl-CoA <=> Acetoacetyl-CoA. (S)-3-Hydroxybutanoyl-CoA + NAD+ <=> Acetoacetyl-CoA + NADH + H+ (R01975, EC 1.1.1.35). Catalysed by 3-hydroxyacyl-CoA dehydrogenase / enoyl-CoA hydratase / 3-hydroxybutyryl-CoA epimerase: fadJ (LQZ07_15580); 3-hydroxyacyl-CoA dehydrogenase / enoyl-CoA hydratase / 3-hydroxybutyryl-CoA epimerase / enoyl-CoA isomerase: fadB (LQZ07_00095).
- alpha-D-Glucose <=> alpha-D-Glucose 6-phosphate. Polyphosphate + alpha-D-Glucose <=> Polyphosphate + alpha-D-Glucose 6-phosphate (R02189, EC 2.7.1.63). Catalysed by polyphosphate glucokinase: LQZ07_22220.
- N-Acetylornithine <=> N-Acetyl-L-glutamate 5-semialdehyde. N-Acetylornithine + 2-Oxoglutarate <=> N-Acetyl-L-glutamate 5-semialdehyde + L-Glutamate (R02283, EC 2.6.1.11). Catalysed by acetylornithine/N-succinyldiaminopimelate aminotransferase: LQZ07_03985.
- Prunasin <=> Mandelonitrile. Prunasin + H2O <=> Mandelonitrile + D-Glucose (R02558, EC 3.2.1.21). Catalysed by beta-glucosidase: LQZ07_03045; beta-glucosidase: LQZ07_01080.
- Prunasin <=> Amygdalin. Prunasin + D-Glucose <=> Amygdalin + H2O (R02985, EC 3.2.1.21). Catalysed by beta-glucosidase: LQZ07_03045; beta-glucosidase: LQZ07_01080.
- (S)-3-Hydroxybutanoyl-CoA <=> Crotonoyl-CoA. (S)-3-Hydroxybutanoyl-CoA <=> Crotonoyl-CoA + H2O (R03026, EC 4.2.1.17). Catalysed by 3-hydroxyacyl-CoA dehydrogenase / enoyl-CoA hydratase / 3-hydroxybutyryl-CoA epimerase: fadJ; 3-hydroxyacyl-CoA dehydrogenase / enoyl-CoA hydratase / 3-hydroxybutyryl-CoA epimerase / enoyl-CoA isomerase: fadB.
- 5-Phosphoribosylamine <=> 5'-Phosphoribosylglycinamide. ATP + 5-Phosphoribosylamine + Glycine <=> ADP + Orthophosphate + 5'-Phosphoribosylglycinamide (R04144, EC 6.3.4.13). Catalysed by phosphoribosylamine---glycine ligase: purD (LQZ07_22910).
- 5'-Phosphoribosylglycinamide <=> 5'-Phosphoribosyl-N-formylglycinamide. 10-Formyltetrahydrofolate + 5'-Phosphoribosylglycinamide <=> Tetrahydrofolate + 5'-Phosphoribosyl-N-formylglycinamide (R04325, EC 2.1.2.2). Catalysed by phosphoribosylglycinamide formyltransferase 1: purN (LQZ07_08180).
- 5'-Phosphoribosyl-N-formylglycinamide <=> 2-(Formamido)-N1-(5'-phosphoribosyl)acetamidine. ATP + 5'-Phosphoribosyl-N-formylglycinamide + L-Glutamine + H2O <=> ADP + Orthophosphate + 2-(Formamido)-N1-(5'-phosphoribosyl)acetamidine + L-Glutamate (R04463, EC 6.3.5.3). Catalysed by phosphoribosylformylglycinamidine synthase: purL (LQZ07_08085).
- 2-(Formamido)-N1-(5'-phosphoribosyl)acetamidine <=> Aminoimidazole ribotide. ATP + 2-(Formamido)-N1-(5'-phosphoribosyl)acetamidine <=> ADP + Orthophosphate + Aminoimidazole ribotide (R04208, EC 6.3.3.1). Catalysed by phosphoribosylformylglycinamidine cyclo-ligase: purM (LQZ07_08185).
- Aminoimidazole ribotide <=> 5-Carboxyamino-1-(5-phospho-D-ribosyl)imidazole. ATP + Aminoimidazole ribotide + HCO3- <=> ADP + Orthophosphate + 5-Carboxyamino-1-(5-phospho-D-ribosyl)imidazole (R07404, EC 6.3.4.18). Catalysed by 5-(carboxyamino)imidazole ribonucleotide synthase: purK (LQZ07_23470).
- 5-Carboxyamino-1-(5-phospho-D-ribosyl)imidazole <=> 1-(5-Phospho-D-ribosyl)-5-amino-4-imidazolecarboxylate (R07405, EC 5.4.99.18). Catalysed by 5-(carboxyamino)imidazole ribonucleotide mutase: purE (LQZ07_23465).
- 1-(5-Phospho-D-ribosyl)-5-amino-4-imidazolecarboxylate <=> 1-(5'-Phosphoribosyl)-5-amino-4-(N-succinocarboxamide)-imidazole. ATP + 1-(5-Phospho-D-ribosyl)-5-amino-4-imidazolecarboxylate + L-Aspartate <=> ADP + Orthophosphate + 1-(5'-Phosphoribosyl)-5-amino-4-(N-succinocarboxamide)-imidazole (R04591, EC 6.3.2.6). Catalysed by phosphoribosylaminoimidazole-succinocarboxamide synthase: LQZ07_11925.
- 1-(5'-Phosphoribosyl)-5-amino-4-(N-succinocarboxamide)-imidazole <=> 1-(5'-Phosphoribosyl)-5-amino-4-imidazolecarboxamide. 1-(5'-Phosphoribosyl)-5-amino-4-(N-succinocarboxamide)-imidazole <=> Fumarate + 1-(5'-Phosphoribosyl)-5-amino-4-imidazolecarboxamide (R04559, EC 4.3.2.2). Catalysed by adenylosuccinate lyase: purB (LQZ07_11985).
- 1-(5'-Phosphoribosyl)-5-amino-4-imidazolecarboxamide <=> 1-(5'-Phosphoribosyl)-5-formamido-4-imidazolecarboxamide. 10-Formyltetrahydrofolate + 1-(5'-Phosphoribosyl)-5-amino-4-imidazolecarboxamide <=> Tetrahydrofolate + 1-(5'-Phosphoribosyl)-5-formamido-4-imidazolecarboxamide (R04560, EC 2.1.2.3). Catalysed by phosphoribosylaminoimidazolecarboxamide formyltransferase / IMP cyclohydrolase: purH.
- 5'-Phosphoribosylglycinamide <=> 5'-Phosphoribosyl-N-formylglycinamide. Formate + ATP + 5'-Phosphoribosylglycinamide <=> ADP + Orthophosphate + 5'-Phosphoribosyl-N-formylglycinamide (R06974, EC 6.3.1.21). Catalysed by phosphoribosylglycinamide formyltransferase 2: purT (LQZ07_14760).
- (2S,3S)-3-Hydroxy-2-methylbutanoyl-CoA <=> 2-Methylacetoacetyl-CoA. (2S,3S)-3-Hydroxy-2-methylbutanoyl-CoA + NAD+ <=> 2-Methylacetoacetyl-CoA + NADH + H+ (R04203, EC 1.1.1.35). Catalysed by 3-hydroxyacyl-CoA dehydrogenase / enoyl-CoA hydratase / 3-hydroxybutyryl-CoA epimerase: fadJ; 3-hydroxyacyl-CoA dehydrogenase / enoyl-CoA hydratase / 3-hydroxybutyryl-CoA epimerase / enoyl-CoA isomerase: fadB.
- (2S,3S)-3-Hydroxy-2-methylbutanoyl-CoA <=> 2-Methylbut-2-enoyl-CoA. (2S,3S)-3-Hydroxy-2-methylbutanoyl-CoA <=> 2-Methylbut-2-enoyl-CoA + H2O (R04204, EC 4.2.1.17). Catalysed by 3-hydroxyacyl-CoA dehydrogenase / enoyl-CoA hydratase / 3-hydroxybutyryl-CoA epimerase: fadJ; 3-hydroxyacyl-CoA dehydrogenase / enoyl-CoA hydratase / 3-hydroxybutyryl-CoA epimerase / enoyl-CoA isomerase: fadB.
- 2-Octaprenyl-6-methoxy-1,4-benzoquinone <=> 2-Octaprenyl-3-methyl-6-methoxy-1,4-benzoquinone. 2-Octaprenyl-6-methoxy-1,4-benzoquinone + S-Adenosyl-L-methionine <=> 2-Octaprenyl-3-methyl-6-methoxy-1,4-benzoquinone + S-Adenosyl-L-homocysteine (R04990). Catalysed by demethylmenaquinone methyltransferase / 2-methoxy-6-polyprenyl-1,4-benzoquinol methylase: ubiE.
- 2-Octaprenyl-3-methyl-5-hydroxy-6-methoxy-1,4-benzoquinone <=> Ubiquinone-8. 2-Octaprenyl-3-methyl-5-hydroxy-6-methoxy-1,4-benzoquinone + S-Adenosyl-L-methionine <=> Ubiquinone-8 + S-Adenosyl-L-homocysteine (R05614, EC 2.1.1.64). Catalysed by 2-polyprenyl-6-hydroxyphenyl methylase / 3-demethylubiquinone-9 3-methyltransferase: ubiG.
- UDP-glucose <=> D-Glucose 1-phosphate. UTP + D-Glucose 1-phosphate <=> Diphosphate + UDP-glucose (R00289, EC 2.7.7.9). Catalysed by UTP--glucose-1-phosphate uridylyltransferase: galU (LQZ07_09970), galU (LQZ07_16690).
- Sucrose <=> D-Fructose. Sucrose + H2O <=> D-Fructose + D-Glucose (R00801, EC 3.2.1.20). Catalysed by alpha-glucosidase: malZ (LQZ07_12870).
- Enzyme N6-(dihydrolipoyl)lysine + NAD+ <=> Enzyme N6-(lipoyl)lysine + NADH + H+ (R07618, EC 1.8.1.4). Catalysed by dihydrolipoyl dehydrogenase: lpdA, LQZ07_23610.

Other genes on the map
- glpE (LQZ07_01720): thiosulfate sulfurtransferase GlpE [K02439; EC 2.8.1.1]
- plsX (LQZ07_13980): phosphate acyltransferase PlsX [K03621; EC 2.3.1.274]
- LQZ07_16935: SCP2 sterol-binding domain-containing protein [K24843]

Modules complete in this genome
- Valine/isoleucine biosynthesis, pyruvate => valine / 2-oxobutanoate => isoleucine (M00019)
- Cysteine biosynthesis, serine => cysteine (M00021)
- Shikimate pathway, phosphoenolpyruvate + erythrose-4P => chorismate (M00022)
- Tryptophan biosynthesis, chorismate => tryptophan (M00023)
- Phenylalanine biosynthesis, chorismate => phenylpyruvate => phenylalanine (M00024)
- Riboflavin biosynthesis, plants and bacteria, GTP => riboflavin/FMN/FAD (M00125)
- Histidine biosynthesis, PRPP => histidine (M00026)
- Glyoxylate cycle (M00012)
- Menaquinone biosynthesis, chorismate (+ polyprenyl-PP) => menaquinol (M00116)
- Ubiquinone biosynthesis, prokaryotes, chorismate (+ polyprenyl-PP) => ubiquinol (M00117)
- Pantothenate biosynthesis, valine/L-aspartate => pantothenate (M00119)
- Threonine biosynthesis, aspartate => homoserine => threonine (M00018)
- Heme biosynthesis, plants and bacteria, glutamate => heme (M00121)
- Leucine biosynthesis, 2-oxoisovalerate => 2-oxoisocaproate (M00432)
- dTDP-L-Rha biosynthesis, Glc-1P => dTDP-L-Rha (M00793)

Related pathways
- Glycolysis / Gluconeogenesis; Citrate cycle (TCA cycle); Pentose phosphate pathway; Ascorbate and aldarate metabolism; Ubiquinone and other terpenoid-quinone biosynthesis; Arginine biosynthesis; Purine metabolism; Alanine, aspartate and glutamate metabolism; Glycine, serine and threonine metabolism; Monobactam biosynthesis; Cysteine and methionine metabolism; Valine, leucine and isoleucine degradation; Valine, leucine and isoleucine biosynthesis; Lysine biosynthesis; Carbapenem biosynthesis; Histidine metabolism; Tryptophan metabolism; Phenylalanine, tyrosine and tryptophan biosynthesis; Novobiocin biosynthesis; Phosphonate and phosphinate metabolism; Cyanoamino acid metabolism; Starch and sucrose metabolism; Streptomycin biosynthesis; Polyketide sugar unit biosynthesis; Acarbose and validamycin biosynthesis; Glycerophospholipid metabolism; alpha-Linolenic acid metabolism; Glyoxylate and dicarboxylate metabolism; Butanoate metabolism; Riboflavin metabolism; Pantothenate and CoA biosynthesis; Porphyrin metabolism; Terpenoid backbone biosynthesis; Biosynthesis of various other secondary metabolites; Biosynthesis of various plant secondary metabolites
